Amino acid metabolism: Valine, Leucine and Isoleucine biosynthesis in an organism or community that the file does not name
Subsystem of SRR9205559.asm1 (Gibbons-Lab/2021_microbiome_course_data), a genome-scale metabolic model of an organism or community that the file does not name. It holds 3 reactions and 3 genes.
The model file names no subsystems; reactions are grouped by the subsystem or pathway that their identifiers have in BiGG, VMH, KEGG or MetaCyc, so a group may be only a fragment of its pathway.

1. Acetolactate synthase (step 2)
   2-(alpha-Hydroxyethyl)thiamine diphosphate + Pyruvate => (S)-2-Acetolactate + Thiamine diphosphate  (cytosol)
   Genes: k141_24_29 or k141_59_143

2. Ketol-acid reductoisomerase
   (S)-2-Aceto-2-hydroxybutanoate => (R)-3-Hydroxy-3-methyl-2-oxopentanoate  (cytosol)
   Genes: k141_59_140

3. Ketol-acid reductoisomerase, (R)-2,3-Dihydroxy-3-methylpentanoate forming
   (R)-3-Hydroxy-3-methyl-2-oxopentanoate + H+ + NADPH => (R)-2,3-Dihydroxy-3-methylpentanoate + NADP+  (cytosol)
   Genes: k141_59_140

Genes: k141_24_29, k141_59_143, k141_59_140